Cardiolipin Biosynthesis CL(i-12:0/i-22:0/a-25:0/i-24:0) (SMP0054401, PW055309)

Organism: Homo sapiens
Category: Disease

Reactions
1. NADH + Dihydroxyacetone phosphate + Hydrogen Ion => NAD + Glycerol 3-phosphate; enzyme: Glycerol-3-phosphate dehydrogenase [NAD(+)], cytoplasmic (GPD1)
2. Isododecanoyl-CoA + Glycerol 3-phosphate => Coenzyme A + LPA(i-12:0/0:0); enzyme: Glycerol-3-phosphate acyltransferase 1, mitochondrial (GPAM)
3. LPA(i-12:0/0:0) + Isodocosanoyl-CoA => Coenzyme A + PA(i-12:0/i-22:0); enzyme: 1-acyl-sn-glycerol-3-phosphate acyltransferase epsilon (AGPAT5)
4. PA(i-12:0/i-22:0) + Cytidine triphosphate => CDP-DG(i-12:0/i-22:0) + Pyrophosphate; enzyme: Phosphatidate cytidylyltransferase 2 (CDS2); EC 2.7.7.41
5. CDP-DG(i-12:0/i-22:0) + Glycerol 3-phosphate => Cytidine monophosphate + PGP(i-12:0/i-22:0); enzyme: CDP-diacylglycerol--glycerol-3-phosphate 3-phosphatidyltransferase, mitochondrial (PGS1); EC 2.7.8.5
6. Water + PGP(i-12:0/i-22:0) => PG(i-12:0/i-22:0) + Phosphate; enzyme: Phosphatidylglycerophosphatase and protein-tyrosine phosphatase 1 (PTPMT1)
7. PG(i-12:0/i-22:0) + CDP-DG(a-25:0/i-24:0) => Cytidine monophosphate + CL(i-12:0/i-22:0/a-25:0/i-24:0); enzyme: Cardiolipin synthase (CRLS1)

Linked pathways
Glycolysis via Dihydroxyacetone phosphate

Proteins
Phosphatidate cytidylyltransferase 2 (CDS2, O95674); Cardiolipin synthase (CRLS1, Q9UJA2); CDP-diacylglycerol--glycerol-3-phosphate 3-phosphatidyltransferase, mitochondrial (PGS1, Q32NB8); Glycerol-3-phosphate acyltransferase 1, mitochondrial (GPAM, Q9HCL2); Glycerol-3-phosphate dehydrogenase [NAD(+)], cytoplasmic (GPD1, P21695); Phosphatidylglycerophosphatase and protein-tyrosine phosphatase 1 (PTPMT1, Q8WUK0); 1-acyl-sn-glycerol-3-phosphate acyltransferase epsilon (AGPAT5, Q9NUQ2)

Metabolites
CDP-DG(a-25:0/i-24:0); CDP-DG(i-12:0/i-22:0); CL(i-12:0/i-22:0/a-25:0/i-24:0); Coenzyme A; Cytidine monophosphate; Cytidine triphosphate; Dihydroxyacetone phosphate; Glycerol 3-phosphate; Hydrogen Ion; Isodocosanoyl-CoA; Isododecanoyl-CoA; LPA(i-12:0/0:0); NAD; NADH; PA(i-12:0/i-22:0); PG(i-12:0/i-22:0); PGP(i-12:0/i-22:0); Phosphate; Pyrophosphate; Water

Description
Cardiolipin (CL) is an important component of the inner mitochondrial membrane where it constitutes about 20% of the total lipid composition. It is essential for the optimal function of numerous enzymes that are involved in mitochondrial energy metabolism. (Wikipedia) Cardiolipin biosynthesis occurs mainly in the mitochondria, but there also exists an alternative synthesis route for CDP-diacylglycerol that takes place in the endoplasmic reticulum. This second route may supplement this pathway. All membrane-localized enzymes are coloured dark green in the image. First, dihydroxyacetone phosphate (or glycerone phosphate) from glycolysis is used by the cytosolic enzyme glycerol-3-phosphate dehydrogenase [NAD(+)] to synthesize sn-glycerol 3-phosphate. Second, the mitochondrial outer membrane enzyme glycerol-3-phosphate acyltransferase esterifies an acyl-group to the sn-1 position of sn-glycerol 3-phosphate to form 1-acyl-sn-glycerol 3-phosphate (lysophosphatidic acid or LPA). Third, the enzyme 1-acyl-sn-glycerol-3-phosphate acyltransferase converts LPA into phosphatidic acid (PA or 1,2-diacyl-sn-glycerol 3-phosphate) by esterifying an acyl-group to the sn-2 position of the glycerol backbone. PA is then transferred to the inner mitochondrial membrane to continue cardiolipin synthesis. Fourth, magnesium-dependent phosphatidate cytidylyltransferase catalyzes the conversion of PA into CDP-diacylglycerol. Fifth, CDP-diacylglycerol--glycerol-3-phosphate 3-phosphatidyltransferase synthesizes phosphatidylglycerophosphate (PGP). Sixth, phosphatidylglycerophosphatase and protein-tyrosine phosphatase dephosphorylates PGP to form phosphatidylglycerol (PG). Last, cardiolipin synthase catalyzes the synthesis of cardiolipin by transferring a phosphatidyl group from a second CDP-diacylglycerol to PG. It requires a divalent metal cation cofactor. Newly synthesized cardiolipins undergo remodeling, a process carried out by the enzyme tafazzin. A mutated tafazzin gene disrupts this post-synthetic remodeling and causes Barth syndrome (BTHS), an X-linked human disease (PMID: 16973164). BTHS patients seem to lack acyl specificity and consequently, many potential cardiolipin species can exist (PMID: 16226238).

References
PMID 16678169, PMID 21173190, PMID 22409430, PMID 18238778, PMID 16460752, PMID 24549054, PMID 7772607, PMID 14702039, PMID 17974005